methylerythritol phosphate pathway I in Hyphomicrobium nitrativorans
Subsystem of Hyphomicrobium-nitrativorans (paromita98/RECONSTRUCTION-OF-GENOME-SCALE-METABOLIC-MODEL), a genome-scale metabolic model of Hyphomicrobium nitrativorans. It holds 13 reactions and 5 genes.

reaction | equation | compartment | EC | gene rule | PMID
CTP: 2-C-Methyl-D-erythritol 4-phosphate cytidylyltransferase | CTP + 2-C-methyl-D-erythritol4-phosphate <-> PPi + 4--cytidine5-diphospho-2-C-methyl-D-erythritol | cytosol | 2.7.7.60 | NC_022997_1_2283230_2282121 | -
ATP:4-(Cytidine 5'-diphospho)-2-C-methyl-D-erythritol 2-phosphotransferase | ATP + 4--cytidine5-diphospho-2-C-methyl-D-erythritol -> H+ + ADP + 2-phospho-4--cytidine5-diphospho-2-C-methyl-D-erythritol | cytosol | 2.7.1.148 | - | -
2-Phospho-4-(cytidine 5'-diphospho)-2-C-methyl-D-erythritol CMP-lyase (cyclizing) | 2-phospho-4--cytidine5-diphospho-2-C-methyl-D-erythritol -> CMP + 2-C-methyl-D-erythritol2-4-cyclodiphosphate | cytosol | 4.6.1.12 | NC_022997_1_2283230_2282121 | -
2C-methyl-D-erythritol 2,4 cyclodiphosphate dehydratase | H+ + NADH + 2-C-methyl-D-erythritol2-4-cyclodiphosphate -> H2O + NAD + 1-Hydroxy-2-methyl-2-butenyl 4-diphosphate | cytosol | 1.17.7.3 | NC_022997_1_635215_634052 | -
isopentenyl-diphosphate:NAD(P)+ oxidoreductase | H+ + NADPH + 1-Hydroxy-2-methyl-2-butenyl 4-diphosphate -> H2O + NADP + Isopentenyldiphosphate | cytosol | 1.17.7.4, 1.17.1.2 | NC_022997_1_1170795_1169848 | -
Isopentenyl-diphosphate delta3-delta2-isomerase | Isopentenyldiphosphate <-> DMAPP | cytosol | 5.3.3.2 | - | -
1-hydroxy-2-methyl-2-(E)-butenyl 4-diphosphate reductase (dmpp) | H2O + NAD + DMAPP -> H+ + NADH + 1-Hydroxy-2-methyl-2-butenyl 4-diphosphate | cytosol | 1.17.7.4, 1.17.1.2 | NC_022997_1_1170795_1169848 | -
dimethyallyl diphosphate:NADP+ oxidoreductase | H+ + NADPH + 1-Hydroxy-2-methyl-2-butenyl 4-diphosphate -> H2O + NADP + DMAPP | cytosol | 1.17.7.4, 1.17.1.2 | NC_022997_1_1170795_1169848 | -
isopentenyl-diphosphate:NAD+ oxidoreductase | H+ + NADH + 1-Hydroxy-2-methyl-2-butenyl 4-diphosphate -> H2O + NAD + Isopentenyldiphosphate | cytosol | 1.17.7.4, 1.17.1.2 | NC_022997_1_1170795_1169848 | -
(E)-4-hydroxy-3-methylbut-2-enyl-diphosphate synthase | 2 H+ + 2-C-methyl-D-erythritol2-4-cyclodiphosphate + 2 Reducedferredoxin -> H2O + 1-Hydroxy-2-methyl-2-butenyl 4-diphosphate + 2 Oxidizedferredoxin | cytosol | 1.17.7.3 | NC_022997_1_635215_634052 | -
1-Deoxy-D-xylulose-5-phosphate pyruvate-lyase (carboxylating) | Pyruvate + H+ + Glyceraldehyde3-phosphate -> CO2 + 1-deoxy-D-xylulose5-phosphate | cytosol | 2.2.1.7, 4.1.3.37 | NC_022997_1_3469897_3468014 | -
1-Deoxy-D-xylulose-5-phosphate isomeroreductase | NADP + 2-C-methyl-D-erythritol4-phosphate <-> H+ + NADPH + 1-deoxy-D-xylulose5-phosphate | cytosol | 1.1.1.267 | NC_022997_1_2849674_2850834 | -
Isopentenyl phosphate isomerase | Isopentenyl phosphate <-> DMAP | cytosol | 5.3.3.2 | - | -

Genes: NC_022997_1_2283230_2282121, NC_022997_1_3469897_3468014, NC_022997_1_2849674_2850834, NC_022997_1_1170795_1169848, NC_022997_1_635215_634052